Cardiolipin Biosynthesis CL(8:0/16:0/i-16:0/25:0) (SMP0314263)

Organism: Mus musculus
Category: Metabolite Pathway / Metabolic

Description:
Cardiolipin (CL) is an important component of the inner mitochondrial membrane where it constitutes about 20% of the total lipid composition. It is essential for the optimal function of numerous enzymes that are involved in mitochondrial energy metabolism (Wikipedia). Cardiolipin biosynthesis occurs mainly in the mitochondria, but there also exists an alternative synthesis route for CDP-diacylglycerol that takes place in the endoplasmic reticulum. This second route may supplement this pathway. All membrane-localized enzymes are coloured dark green in the image. First, dihydroxyacetone phosphate (or glycerone phosphate) from glycolysis is used by the cytosolic enzyme glycerol-3-phosphate dehydrogenase [NAD(+)] to synthesize sn-glycerol 3-phosphate. Second, the mitochondrial outer membrane enzyme glycerol-3-phosphate acyltransferase esterifies an acyl-group to the sn-1 position of sn-glycerol 3-phosphate to form 1-acyl-sn-glycerol 3-phosphate (lysophosphatidic acid or LPA). Third, the enzyme 1-acyl-sn-glycerol-3-phosphate acyltransferase converts LPA into phosphatidic acid (PA or 1,2-diacyl-sn-glycerol 3-phosphate) by esterifying an acyl-group to the sn-2 position of the glycerol backbone. PA is then transferred to the inner mitochondrial membrane to continue cardiolipin synthesis. Fourth, magnesium-dependent phosphatidate cytidylyltransferase catalyzes the conversion of PA into CDP-diacylglycerol. Fifth, CDP-diacylglycerol--glycerol-3-phosphate 3-phosphatidyltransferase synthesizes phosphatidylglycerophosphate (PGP). Sixth, phosphatidylglycerophosphatase and protein-tyrosine phosphatase dephosphorylates PGP to form phosphatidylglycerol (PG). Last, cardiolipin synthase catalyzes the synthesis of cardiolipin by transferring a phosphatidyl group from a second CDP-diacylglycerol to PG. It requires a divalent metal cation cofactor.

Reactions among these elements:
1. Dihydroxyacetone phosphate + NADH => Glycerol 3-phosphate + NAD; catalyst: Glycerol-3-phosphate dehydrogenase [NAD(+)], cytoplasmic (Gpd1)
2. Octanoyl-CoA + Glycerol 3-phosphate => Coenzyme A + LysoPA(8:0/0:0); catalyst: Glycerol-3-phosphate acyltransferase (Gpam)

Proteins:
Glycerol-3-phosphate dehydrogenase [NAD(+)], cytoplasmic (Gpd1, P13707); Glycerol-3-phosphate dehydrogenase [NAD(+)], cytoplasmic (Gpd1, Q5DTS5); 1-Acyl-sn-glycerol-3-phosphate acyltransferase epsilon (Agpat5, Q9D1E8); 1-acyl-sn-glycerol-3-phosphate acyltransferase epsilon (Agpat5, Q8CGN6); Phosphatidate cytidylyltransferase 2 (Cds2, Q99L43); Phosphatidate cytidylyltransferase 2 (Cds2, Q6NSU1); CDP-diacylglycerol--glycerol-3-phosphate 3-phosphatidyltransferase, mitochondrial (Pgs1, Q8BHF7); CDP-diacylglycerol--glycerol-3-phosphate 3-phosphatidyltransferase, mitochondrial (Pgs1, Q8R4R7); Phosphatidylglycerophosphatase and protein-tyrosine phosphatase 1 (Ptpmt1, Q66GT5); Phosphatidylglycerophosphatase and protein-tyrosine phosphatase 1 (Ptpmt1, Q9D622); Glycerol-3-phosphate acyltransferase; Cardiolipin synthase

Genes in the diagram:
Gpam, Crls1

Metabolites:
Coenzyme A; Cytidine monophosphate; Cytidine triphosphate; Dihydroxyacetone phosphate; Glycerol 3-phosphate; Hydrogen Ion; LysoPA(8:0/0:0); NAD; NADH; Octanoyl-CoA; PA(8:0/16:0); PG(16:0/16:0); Phosphate; Pyrophosphate; Water

References:
PMID 3027100, PMID 3755721, PMID 3015943, PMID 1721057, PMID 16682971, PMID 16141072